Nitrogen metabolism in an organism or community that the file does not name
Subsystem of Model Exported from COBRA Toolbox (emilpaulitz/PCM), a genome-scale metabolic model of an organism or community that the file does not name. It holds 8 reactions and 8 genes.

reaction | equation | compartment | EC | gene rule | PMID
ATP:carbamate phosphotransferase | Adenosine 5-triphosphate + Carbamate <=> Adenosine 5-diphosphate + H+, proton + Carbamoyl phosphate | chloroplast | 6.3.5.5 | ATws_4_1G36770 or ATws_4_3G36590 | -
L-glutamate:ferredoxin oxidoreductase (transaminating) | alpha-Ketoglutarate, 2-Oxoglutarate + Glutamine + 2 H+, proton + 2 Reduced ferredoxin => 2 Glutamate + 2 Oxidized ferredoxin | chloroplast | 1.4.7.1 | ATws_4_2G39800 or ATws_4_5G13010 or ATws_4_5G52030 | -
L-glutamate:NADP+ oxidoreductase (deaminating) | H2O, water + NADP+ + Glutamate <=> NADPH + Ammonia + alpha-Ketoglutarate, 2-Oxoglutarate + H+, proton | chloroplast | 1.4.1.13, 1.4.1.3, 1.4.1.4 | - | -
L-glutamate:NAD+ oxidoreductase (transaminating) | NADH + alpha-Ketoglutarate, 2-Oxoglutarate + Glutamine + H+, proton => NAD+ + 2 Glutamate | chloroplast | 1.4.1.14 | ATws_4_5G52030 | -
L-glutamate:NAD+ oxidoreductase (deaminating) | H2O, water + NAD+ + Glutamate <=> NADH + Ammonia + alpha-Ketoglutarate, 2-Oxoglutarate + H+, proton | chloroplast | 1.4.1.14, 1.4.1.2, 1.4.1.3 | At5g53460 | -
L-glutamate:NADP+ oxidoreductase (transaminating) | NADPH + alpha-Ketoglutarate, 2-Oxoglutarate + Glutamine + H+, proton => NADP+ + 2 Glutamate | chloroplast | 1.4.1.13 | ATws_4_5G52030 | -
carbonate hydro-lyase (carbon-dioxide-forming) | H+, proton + Bicarbonate <=> H2O, water + CO2, carbon dioxide | chloroplast | 4.2.1.1 | ATws_4_3G10570 | -
carbon-dioxide:ammonia ligase (ADP-forming,carbamate-phosphorylating) | H2O, water + 2 Adenosine 5-triphosphate + CO2, carbon dioxide + Ammonia => 2 Adenosine 5-diphosphate + Orthophosphate + 3 H+, proton + Carbamoyl phosphate | chloroplast | 6.3.4.16 | At1g29900 | -

Genes: ATws_4_2G39800, ATws_4_5G13010, ATws_4_5G52030, ATws_4_1G36770, ATws_4_3G36590, ATws_4_3G10570, At1g29900, At5g53460